Organism: Saccharomyces cerevisiae S288C
Source: YMDB

Proteins:
Probable 1-acyl-sn-glycerol-3-phosphate acyltransferase (SLC1, YDL052C, P33333); Glycerol-3-phosphate O-acyltransferase 1 (GPT1, YBL011W, P32784); Glycerol-3-phosphate O-acyltransferase 2 (GPT2, YKR067W, P36148); Lysophospholipid acyltransferase (ALE1, YOR175C, Q08548); CDP-diacylglycerol--glycerol-3-phosphate 3-phosphatidyltransferase (PGS1, YCL004W, P25578); Phosphatidate cytidylyltransferase (CDS1, YBR029C, P38221); Cardiolipin synthase (CRD1, YDL142C, Q07560); Lipase 5 (TGL5, YOR081C, Q12043); Lipase 4 (TGL4, YKR089C, P36165); Phosphatidylglycerophosphatase GEP4, mitochondrial (GEP4, YHR100C, P38812); Taz1p (N1NWI7); Cld1p (N1P9W4); Mitochondrial distribution and morphology protein 35 (MDM35, YKL053C-A, O60200); Mitochondrial distribution and morphology protein 10 (MDM10, YAL010C, P18409); Maintenance of mitochondrial morphology protein 1 (MMM1, YLL006W, P41800); Mitochondrial distribution and morphology protein 34 (MDM34, YGL219C, P53083); Phosphatidate cytidylyltransferase, mitochondrial (TAM41, YGR046W, P53230); Protein UPS1, mitochondrial (UPS1, YLR193C, Q05776); Lysophosphatidic acid:oleoyl-CoA acyltransferase 1 (LOA1, YPR139C, Q06508); Mitochondrial distribution and morphology protein 12 (MDM12, YOL009C, Q92328)

Metabolites:
Coenzyme A; Glycerol 3-phosphate; Pyrophosphate; LPA(16:0/0:0); Cytidine triphosphate; Palmityl-CoA; Dihydroxyacetone phosphate; Cytidine monophosphate; NADPH; NADP; hexadec-2-enoyl-CoA; palmitoyl-CoA; hydron; water; phosphate; PA(16:0/16:1(9Z)); CL(14:1(9Z)/15:1(9Z)/15:1(9Z)/20:0); 1-MLCL(0:0/16:0/16:0/16:0); 2-MLCL(16:0/16:0/16:0/0:0); CDP-DG(14:1(9Z)/15:1(9Z)); CDP-DG(15:1(9Z)/20:0); PA(14:1(9Z)/15:1(9Z)); PGP(16:0/16:0); PG(16:0/16:0); Glycerone phosphate

Reactions of these enzymes among the pathway's metabolites:
1. PA(14:1(9Z)/15:1(9Z)) + Hydrogen Ion + Cytidine triphosphate => Pyrophosphate + CDP-DG(14:1(9Z)/15:1(9Z)); enzyme: Phosphatidate cytidylyltransferase (CDS1), Phosphatidate cytidylyltransferase, mitochondrial (TAM41)
2. CDP-DG(14:1(9Z)/15:1(9Z)) + Glycerol 3-phosphate => PGP(16:0/16:0) + Hydrogen Ion + Cytidine monophosphate; enzyme: CDP-diacylglycerol--glycerol-3-phosphate 3-phosphatidyltransferase (PGS1)
3. PGP(16:0/16:0) + water => phosphate + PG(16:0/16:0); enzyme: Phosphatidylglycerophosphatase GEP4, mitochondrial (GEP4)
4. PG(16:0/16:0) + CDP-DG(15:1(9Z)/20:0) => Cytidine monophosphate + Hydrogen Ion + CL(14:1(9Z)/15:1(9Z)/15:1(9Z)/20:0); enzyme: Cardiolipin synthase (CRD1)
5. CL(14:1(9Z)/15:1(9Z)/15:1(9Z)/20:0) => 1-MLCL(0:0/16:0/16:0/16:0); enzyme: Cld1p (N1P9W4)
6. 2-MLCL(16:0/16:0/16:0/0:0) => CL(14:1(9Z)/15:1(9Z)/15:1(9Z)/20:0); enzyme: Taz1p (N1NWI7)

Pathway: Cardiolipin Biosynthesis CL(14:1(9Z)/15:1(9Z)/15:1(9Z)/20:0) (PW010927)